Organism: Saccharomyces cerevisiae
Category: Metabolite Pathway / Metabolic

## Description
The biosynthesis of cardiolipin (CL) begins in the endoplasmic reticulum. Glycerone phosphate interacts with an NADPH resulting in the release of NADP and glycerol 3-phosphate. Glycerol 3-phosphate reacts with glycerol-3-phosphate O-acyltransferase resulting in the release of 1-acyl-sn-glycerol 3-phosphate (lysophosphatidic acid or LysoPA). The resulting compound reacts with an acyl-CoA via lysophosphatidate acyltransferase, resulting in the release of a phosphatidic acid (PA or 1,2-diacyl-sn-glycerol 3-phosphate). Phosphatidic acid is transported to the mitochondrial outer membrane. Once in, it gets transported into the mitochondrial inner membrane. The phosphatidic acid reacts with cytidine triphosphate through a phosphatidate cytidyltransferase resulting in the release of a CDP-diacylglycerol (CDP-DG). The resulting compound reacts with a glycerol 3-phosphate through a CDP-diacylglycerol-glycerol-3-phosphate 3-phosphatidyltransferase resulting in the release of cytidine monophosphate and phosphatidylglycerophosphate (PGP). PGP reacts with phosphatidylglycerophosphatase GEP4 resulting in the release of phosphatidylglycerol (PG). PG reacts with a CDP-DG through a cardiolipin synthase resulting in the release of CL and cytidine monophosphate. Cardiolipin remodelling begins with the removal of an acyl chain to form 1-monolysocardiolipin (1-MLCL) via the lipase Cld1p. This is followed by the enzyme Taz1p transferring an acyl chain from a phospholipid (e.g. phosphatidylcholine) to reform cardiolipin.

## Proteins
Glycerol-3-phosphate O-acyltransferase 2 (GPT2, P36148); Glycerol-3-phosphate O-acyltransferase 1 (SCT1, P32784); acyl-CoA:lyso-phospholipid acyltransferase (ALE1, Q08548); Probable 1-acyl-sn-glycerol-3-phosphate acyltransferase (SLC1, P33333); Lipase 4 (TGL4, P36165); Lysophosphatidic acid:oleoyl-CoA acyltransferase 1 (LOA1, Q06508); Lipase 5 (TGL5, Q12043); CDP-diacylglycerol--glycerol-3-phosphate 3-phosphatidyltransferase (PGS1, P25578); Phosphatidate cytidylyltransferase, mitochondrial (TAM41, P53230); Phosphatidylglycerophosphatase GEP4, mitochondrial (GEP4, P38812); Protein UPS1, mitochondrial (UPS1, Q05776); Mitochondrial distribution and morphology protein 34 (MDM34, P53083); Phosphatidate cytidylyltransferase (CDS1, P38221); Mitochondrial distribution and morphology protein 35 (MDM35, O60200); Maintenance of mitochondrial morphology protein 1 (MMM1, P41800); Mitochondrial distribution and morphology protein 10 (MDM10, P18409); Mitochondrial distribution and morphology protein 12 (MDM12, Q92328); Cardiolipin synthase (CMP-forming) (CRD1, Q07560); lipase Cldp1 (CENPK1137D_3078, N1P9W4); transacylase Taz1p (CENPK1137D_1833, N1NWI7)

## Metabolites
(2E)-Hexadecenoyl-CoA; 1-MLCL(0:0/14:0/16:1(9Z)/16:1(9Z)); 1-palmitoylglycerol 3-phosphate; 2-MLCL(14:0/16:1(9Z)/16:1(9Z)/0:0); CDP-DG(14:0/16:1(9Z)); CDP-DG(16:1(9Z)/24:1(9Z)); CL(14:0/16:1(9Z)/16:1(9Z)/24:1(9Z)); Coenzyme A; Cytidine monophosphate; Cytidine triphosphate; Glycerol 3-phosphate; Glycerone phosphate; Hydrogen Ion; NADP; NADPH; PA(14:0/16:1(9Z)); PG(14:0/16:1(9Z)); PGP(14:0/16:1(9Z)); Palmityl-CoA; Phosphate; Pyrophosphate; Water

## Reactions
1. Hydrogen Ion + Glycerone phosphate + NADPH => NADP + Glycerol 3-phosphate
2. (2E)-Hexadecenoyl-CoA + Glycerol 3-phosphate => Coenzyme A + 1-palmitoylglycerol 3-phosphate; catalyst: Glycerol-3-phosphate O-acyltransferase (GPT2, SCT1)
3. Palmityl-CoA + 1-palmitoylglycerol 3-phosphate => Coenzyme A + PA(14:0/16:1(9Z)); catalyst: oleoyl-CoA: lysophosphatidate acyltransferase (LOA1, ALE1, TGL4, SLC1, TGL5)
4. Transport: PA(14:0/16:1(9Z)) [Mitochondrial Outer Membrane] => PA(14:0/16:1(9Z)) [Inner Membrane]; transporter: Ups1/Mdm35p heterodimer (UPS1, MDM35)
5. Transport: PA(14:0/16:1(9Z)) [Endoplasmic Reticulum] => PA(14:0/16:1(9Z)) [Mitochondrial Outer Membrane]; transporter: ERMES COMPLEX (MMM1, MDM12, MDM10, MDM34)
6. Cytidine triphosphate + Hydrogen Ion + PA(14:0/16:1(9Z)) => CDP-DG(14:0/16:1(9Z)) + Pyrophosphate; catalyst: Phosphatidate cytidylyltransferase (CDS1, TAM41); EC 2.7.7.41
7. CDP-DG(14:0/16:1(9Z)) + Glycerol 3-phosphate => Cytidine monophosphate + PGP(14:0/16:1(9Z)) + Hydrogen Ion; catalyst: CDP-diacylglycerol--glycerol-3-phosphate 3-phosphatidyltransferase (PGS1); EC 2.7.8.5
8. Water + PGP(14:0/16:1(9Z)) => PG(14:0/16:1(9Z)) + Phosphate; catalyst: Phosphatidylglycerophosphatase GEP4, mitochondrial (GEP4); EC 3.1.3.27
9. PG(14:0/16:1(9Z)) + CDP-DG(16:1(9Z)/24:1(9Z)) => Cytidine monophosphate + CL(14:0/16:1(9Z)/16:1(9Z)/24:1(9Z)) + Hydrogen Ion; catalyst: Cardiolipin synthase (CMP-forming) (CRD1); EC 2.7.8.41
10. CL(14:0/16:1(9Z)/16:1(9Z)/24:1(9Z)) => CL(14:0/16:1(9Z)/16:1(9Z)/24:1(9Z)) (the change is not specified)
11. CL(14:0/16:1(9Z)/16:1(9Z)/24:1(9Z)) => 1-MLCL(0:0/14:0/16:1(9Z)/16:1(9Z)); catalyst: lipase Cldp1 (CENPK1137D_3078)
12. 1-MLCL(0:0/14:0/16:1(9Z)/16:1(9Z)) => 2-MLCL(14:0/16:1(9Z)/16:1(9Z)/0:0)
13. 2-MLCL(14:0/16:1(9Z)/16:1(9Z)/0:0) => 2-MLCL(14:0/16:1(9Z)/16:1(9Z)/0:0) (the change is not specified)
14. 2-MLCL(14:0/16:1(9Z)/16:1(9Z)/0:0) => CL(14:0/16:1(9Z)/16:1(9Z)/24:1(9Z)); catalyst: transacylase Taz1p (CENPK1137D_1833)

## References
PMID 8196651, PMID 7961476, PMID 15210723, PMID 7476212, PMID 8789261, PMID 9169874, PMID 11544256, PMID 8196765, PMID 24374639, PMID 7608137, PMID 1332308, PMID 8972579, PMID 8203164

Pathway: Cardiolipin Biosynthesis CL(14:0/16:1(9Z)/16:1(9Z)/24:1(9Z)) (SMP0008318, PW009176)